Nucleotide Salvage Pathway in an organism or community that the file does not name
Subsystem of iCBI665 (maranasgroup/iCTH669), a genome-scale metabolic model of an organism or community that the file does not name. It holds 61 reactions and 26 genes.
The model file names no subsystems; reactions are grouped by the subsystem or pathway that their identifiers have in BiGG, VMH, KEGG or MetaCyc, so a group may be only a fragment of its pathway.

1. Nucleoside-diphosphate kinase (ATP:UDP), EC 2.7.4.6
   ATP + UDP -> ADP + UTP  (cytosol_0)
   Genes: CLO1313_RS07615_CDS_1

2. Uridine triphosphate pyrophosphohydrolase Pyrimidine metabolism EC:3.6.1.19, EC 3.6.1.8
   H2O + UTP -> 2 H plus + PPi + UMP  (cytosol_0)
   Genes: CLO1313_RS01245_CDS_1 or CLO1313_RS00435_CDS_1 or CLO1313_RS10355_CDS_1

3. Adenylate kinase, EC 2.7.4.3
   AMP + ATP + H plus -> 2 ADP  (cytosol_0)
   Genes: CLO1313_RS02365_CDS_1

4. UMP kinase, EC 2.7.4.4, 2.7.4.14, 2.7.4.22
   ATP + H plus + UMP -> ADP + UDP  (cytosol_0)
   Genes: CLO1313_RS07635_CDS_1 or CLO1313_RS06160_CDS_1

5. Guanylate kinase (GMP:ATP), EC 2.7.4.8, 2.7.4.12
   ATP + GMP + H plus <-> ADP + GDP  (cytosol_0)
   Genes: CLO1313_RS04815_CDS_1

6. Cytidylate kinase (CMP), EC 2.7.4.14
   ATP + CMP + H plus <-> ADP + CDP  (cytosol_0)
   Genes: CLO1313_RS07635_CDS_1

7. Nucleoside-diphosphate kinase (ATP:CDP), EC 2.7.4.6
   ATP + CDP <-> ADP + CTP  (cytosol_0)
   Genes: CLO1313_RS07615_CDS_1

8. Ribonucleoside triphosphate reductase  CTP, EC 1.17.4.2
   CTP + trdrd -> dCTP + H2O + trdox  (cytosol_0)
   Genes: CLO1313_RS07975_CDS_1

9. DCTP deaminase, EC 3.5.4.13
   dCTP + H2O + H plus <-> dUTP + NH3  (cytosol_0)
   Genes: CLO1313_RS11380_CDS_1

10. DUTP diphosphatase, EC 3.6.1.19, 3.6.1.23
   dUTP + H2O -> dUMP + 2 H plus + PPi  (cytosol_0)
   Genes: CLO1313_RS01245_CDS_1

11. Thymidylate synthase, EC 2.1.1.45
   dUMP + 5 10 Methylenetetrahydrofolate -> Dihydrofolate + dTMP  (cytosol_0)
   Genes: CLO1313_RS05250_CDS_1

12. 5'-nucleotidase (dTMP), EC 3.1.3.5, 3.1.3.35
   dTMP + H2O -> Phosphate + Thymidine  (cytosol_0)
   Genes: CLO1313_RS15375_CDS_1

13. DTMP kinase, EC 2.7.4.9, 2.7.4.12
   ATP + dTMP + H plus -> ADP + dTDP  (cytosol_0)
   Genes: CLO1313_RS14050_CDS_1

14. Nucleoside-diphosphate kinase (ATP:dTDP), EC 2.7.4.6
   ATP + dTDP -> ADP + TTP  (cytosol_0)
   Genes: CLO1313_RS07615_CDS_1

15. Deoxyadenylate kinase, EC 2.7.4.3, 2.7.4.11
   ATP + dAMP + H plus -> ADP + dADP  (cytosol_0)
   Genes: CLO1313_RS02365_CDS_1

16. Nucleoside-diphosphate kinase, EC 2.7.4.6
   ATP + dADP -> ADP + dATP  (cytosol_0)
   Genes: CLO1313_RS07615_CDS_1

17. Cytidine deaminase, EC 3.5.4.5
   Cytidine + H2O + H plus -> NH3 + Uridine  (cytosol_0)
   Genes: CLO1313_RS11915_CDS_1 or CLO1313_RS05815_CDS_1

18. Uridine kinase  ATPUridine, EC 2.7.1.48
   ATP + Uridine -> ADP + H plus + UMP  (cytosol_0)
   Genes: CLO1313_RS09560_CDS_1

19. Deoxycytidine deaminase, EC 3.5.4.5, 3.5.4.14
   Deoxycytidine + H2O + H plus -> Deoxyuridine + NH3  (cytosol_0)
   Genes: CLO1313_RS11915_CDS_1 or CLO1313_RS05815_CDS_1

20. Deoxyuridine phosphorylase, EC 2.4.2.1, 2.4.2.4, 2.4.2.23
   Deoxyuridine + Phosphate <-> deoxyribose 1 phosphate + Uracil  (cytosol_0)
   Genes: CLO1313_RS05375_CDS_1 or CLO1313_RS11880_CDS_1

21. Purine-nucleoside phosphorylase (Deoxyguanosine), EC 2.4.2.1, 2.4.2.4
   Deoxyguanosine + Phosphate <-> deoxyribose 1 phosphate + Guanine  (cytosol_0)
   Genes: CLO1313_RS05375_CDS_1 or CLO1313_RS11880_CDS_1

22. Purine-nucleoside phosphorylase (Deoxyadenosine), EC 2.4.2.1
   Deoxyadenosine + Phosphate <-> deoxyribose 1 phosphate + Adenine  (cytosol_0)
   Genes: CLO1313_RS05375_CDS_1 or CLO1313_RS11880_CDS_1

23. Purine-nucleoside phosphorylase (Deoxyinosine), EC 2.4.2.1, 2.4.2.4
   Deoxyinosine + Phosphate <-> deoxyribose 1 phosphate + HYXN  (cytosol_0)
   Genes: CLO1313_RS05375_CDS_1 or CLO1313_RS11880_CDS_1

24. Purine-nucleoside phosphorylase (Inosine), EC 2.4.2.1, 2.4.2.15
   Inosine + Phosphate <-> HYXN + Ribose 1 phosphate  (cytosol_0)
   Genes: CLO1313_RS05375_CDS_1 or CLO1313_RS11880_CDS_1

25. Purine-nucleoside phosphorylase (Adenosine), EC 2.4.2.1
   Adenosine + Phosphate <-> Adenine + Ribose 1 phosphate  (cytosol_0)
   Genes: CLO1313_RS05375_CDS_1 or CLO1313_RS11880_CDS_1

26. Adenine phosphoribosyltransferase, EC 2.4.2.7, 2.4.2.8
   Adenine + PRPP -> AMP + H plus + PPi  (cytosol_0)
   Genes: CLO1313_RS04650_CDS_1

27. ATP amine hydrolysis (spontaneous), EC 3.5.4.18
   ATP + H2O + H plus -> ITP + NH3  (cytosol_0)
   Genes: Unknown

28. Nucleoside triphosphate pyrophosphorylase (itp), EC 3.6.1.8, 3.6.1.19
   H2O + ITP -> 2 H plus + IMP + PPi  (cytosol_0)
   Genes: CLO1313_RS01245_CDS_1 or CLO1313_RS10355_CDS_1 or CLO1313_RS00435_CDS_1

29. Deoxyguanylate kinase (dGMP:ATP), EC 2.7.4.8, 2.7.4.12
   ATP + dGMP + H plus -> ADP + dGDP  (cytosol_0)
   Genes: CLO1313_RS04815_CDS_1

30. Nucleoside-diphosphate kinase (ATP:dGDP), EC 2.7.4.6
   ATP + dGDP -> ADP + dGTP  (cytosol_0)
   Genes: CLO1313_RS07615_CDS_1

31. Nucleoside triphosphate pyrophosphorylase (dgtp), EC 3.6.1.19
   dGTP + H2O -> dGMP + 2 H plus + PPi  (cytosol_0)
   Genes: CLO1313_RS01245_CDS_1

32. 5'-nucleotidase (dGMP), EC 3.1.3.5
   dGMP + H2O -> Deoxyguanosine + Phosphate  (cytosol_0)
   Genes: CLO1313_RS15375_CDS_1

33. Nucleoside triphosphate tripolyhydrolase, EC 3.1.5.1
   dGTP + H2O -> Deoxyguanosine + Triphosphate  (cytosol_0)
   Genes: CLO1313_RS06700_CDS_1 or CLO1313_RS14215_CDS_1

34. 5'-nucleotidase (IMP), EC 3.1.3.5
   H2O + IMP -> Inosine + Phosphate  (cytosol_0)
   Genes: CLO1313_RS15375_CDS_1

35. Purine-nucleoside phosphorylase (Guanosine), EC 2.4.2.1, 2.4.2.15
   Guanosine + Phosphate <-> Guanine + Ribose 1 phosphate  (cytosol_0)
   Genes: CLO1313_RS05375_CDS_1 or CLO1313_RS11880_CDS_1

36. Purine-nucleoside phosphorylase (Xanthosine), EC 2.4.2.1, 2.4.2.-
   Phosphate + Xanthosine <-> Ribose 1 phosphate + XAN  (cytosol_0)
   Genes: CLO1313_RS05375_CDS_1 or CLO1313_RS11880_CDS_1

37. Uracil phosphoribosyltransferase, EC 2.4.2.9
   PRPP + Uracil -> H plus + PPi + UMP  (cytosol_0)
   Genes: CLO1313_RS00955_CDS_1 or CLO1313_RS06410_CDS_1

38. 5'-nucleotidase (UMP), EC 3.1.3.5
   H2O + UMP -> Phosphate + Uridine  (cytosol_0)
   Genes: CLO1313_RS15375_CDS_1

39. Uridine kinase (GTP:Uridine), EC 2.7.1.48
   GTP + Uridine -> GDP + H plus + UMP  (cytosol_0)
   Genes: CLO1313_RS09560_CDS_1

40. Ribonucleoside-diphosphate reductase (CDP), EC 1.17.4.1
   CDP + trdrd -> dCDP + H2O + trdox  (cytosol_0)
   Genes: CLO1313_RS11040_CDS_1

41. ATP:dCDP phosphotransferase, EC 2.7.4.6
   ATP + dCDP -> ADP + dCTP  (cytosol_0)
   Genes: CLO1313_RS07615_CDS_1

42. Ribonucleoside triphosphate reductase  UTP, EC 1.17.4.2
   trdrd + UTP -> dUTP + H2O + trdox  (cytosol_0)
   Genes: CLO1313_RS07975_CDS_1

43. 5'-nucleotidase (AMP), EC 3.1.3.5
   AMP + H2O -> Adenosine + Phosphate  (cytosol_0)
   Genes: CLO1313_RS15375_CDS_1

44. Nucleoside-diphosphate kinase (ATP:GDP), EC 2.7.4.6
   ATP + GDP <-> ADP + GTP  (cytosol_0)
   Genes: CLO1313_RS07615_CDS_1

45. Nucleoside triphosphate pyrophosphorylase (gtp), EC 3.6.1.8, 3.6.1.19
   GTP + H2O -> GMP + 2 H plus + PPi  (cytosol_0)
   Genes: CLO1313_RS01245_CDS_1 or CLO1313_RS10355_CDS_1 or CLO1313_RS00435_CDS_1

46. 5'-nucleotidase (GMP), EC 3.1.3.5
   GMP + H2O -> Guanosine + Phosphate  (cytosol_0)
   Genes: CLO1313_RS15375_CDS_1

47. 5'-nucleotidase (CMP), EC 3.1.3.5, 3.1.3.91
   CMP + H2O -> Cytidine + Phosphate  (cytosol_0)
   Genes: CLO1313_RS15375_CDS_1

48. ATP:cytidine 5'-phosphotransferase, EC 2.7.1.48
   ATP + Cytidine -> ADP + CMP + H plus  (cytosol_0)
   Genes: CLO1313_RS09560_CDS_1

49. Cytidine kinase (GTP), EC 2.7.1.48
   Cytidine + GTP -> CMP + GDP + H plus  (cytosol_0)
   Genes: CLO1313_RS09560_CDS_1

50. ADPribose diphosphatase, EC 3.6.1.13, 3.6.1.21, 3.6.1.-
   ADPribose + H2O -> AMP + 2 H plus + ribose 5 phosphate  (cytosol_0)
   Genes: CLO1313_RS07815_CDS_1

51. 5'-nucleotidase (dCMP), EC 3.1.3.5
   dCMP + H2O -> Deoxycytidine + Phosphate  (cytosol_0)
   Genes: CLO1313_RS15375_CDS_1

52. Ribonucleoside triphosphate reductase  ATP, EC 1.17.4.2
   ATP + trdrd -> dATP + H2O + trdox  (cytosol_0)
   Genes: CLO1313_RS07975_CDS_1

53. Ribonucleoside diphosphate reductase  nuclear, EC 1.17.4.1
   ADP + trdrd -> dADP + H2O + trdox  (cytosol_0)
   Genes: CLO1313_RS11040_CDS_1

54. Ribonucleoside diphosphate reductase  UDP   nuclear, EC 1.17.4.1
   trdrd + UDP -> dUDP + H2O + trdox  (cytosol_0)
   Genes: CLO1313_RS11040_CDS_1

55. Nucleoside-diphosphate kinase (ATP:dUDP), EC 2.7.4.6
   ATP + dUDP -> ADP + dUTP  (cytosol_0)
   Genes: CLO1313_RS07615_CDS_1

56. Ribonucleoside-diphosphate reductase (GDP), EC 1.17.4.1
   GDP + trdrd -> dGDP + H2O + trdox  (cytosol_0)
   Genes: CLO1313_RS11040_CDS_1

57. Ribonucleoside triphosphate reductase  GTP, EC 1.17.4.2
   GTP + trdrd -> dGTP + H2O + trdox  (cytosol_0)
   Genes: CLO1313_RS07975_CDS_1

58. 5'-nucleotidase (dAMP), EC 3.1.3.5
   dAMP + H2O -> Deoxyadenosine + Phosphate  (cytosol_0)
   Genes: CLO1313_RS15375_CDS_1

59. Nucleoside triphosphate pyrophosphorylase (xtp), EC 3.6.1.19
   H2O + XTP -> 2 H plus + PPi + XMP  (cytosol_0)
   Genes: CLO1313_RS01245_CDS_1

60. 5'-nucleotidase (XMP), EC 3.1.3.5
   H2O + XMP -> Phosphate + Xanthosine  (cytosol_0)
   Genes: CLO1313_RS15375_CDS_1

61. Nucleoside triphosphate pyrophosphorylase (ditp), EC 3.6.1.19
   dITP + H2O -> dIMP + 2 H plus + PPi  (cytosol_0)
   Genes: CLO1313_RS01245_CDS_1 or CLO1313_RS10355_CDS_1 or CLO1313_RS00435_CDS_1

Genes: CLO1313_RS02365_CDS_1, CLO1313_RS07615_CDS_1, CLO1313_RS07635_CDS_1, CLO1313_RS06160_CDS_1, CLO1313_RS15375_CDS_1, CLO1313_RS04650_CDS_1, CLO1313_RS04815_CDS_1, CLO1313_RS01245_CDS_1, CLO1313_RS10355_CDS_1, CLO1313_RS00435_CDS_1, CLO1313_RS09560_CDS_1, CLO1313_RS00955_CDS_1, CLO1313_RS06410_CDS_1, CLO1313_RS07815_CDS_1, CLO1313_RS05375_CDS_1, CLO1313_RS11880_CDS_1, CLO1313_RS06700_CDS_1, CLO1313_RS14215_CDS_1, CLO1313_RS11915_CDS_1, CLO1313_RS05815_CDS_1, CLO1313_RS07975_CDS_1, CLO1313_RS11040_CDS_1, CLO1313_RS05250_CDS_1, CLO1313_RS11380_CDS_1, Unknown, CLO1313_RS14050_CDS_1